Thiamine metabolism in Staphylococcus aureus M0770
Subsystem of AGORA2 Staphylococcus aureus M0770, a genome-scale metabolic model of Staphylococcus aureus M0770, version 2.01. It holds 12 reactions and 9 genes.

- 5-amino-1-(5-phospho-D-ribosyl)imidazole + H2O -> 4-Amino-5-hydroxymethyl-2-methylpyrimidine + glycolaldehyde + 0.5 O2 + phosphate in the cytosol. 4-amino-5-hydroxymethyl-2-methylpyrimidine synthetase, no gene assigned.
- 4-Amino-5-hydroxymethyl-2-methylpyrimidine + ATP -> 4-Amino-2-methyl-5-phosphomethylpyrimidine + ADP + H+ in the cytosol. hydroxymethylpyrimidine kinase (ATP) (EC 2.7.1.49), encoded by U3E_RS06330.
- 4-Amino-2-methyl-5-phosphomethylpyrimidine + ATP -> 2-Methyl-4-amino-5-hydroxymethylpyrimidine diphosphate + ADP in the cytosol. phosphomethylpyrimidine kinase (EC 2.7.4.7), encoded by 1158696.3.410_18.peg.
- 2-Methyl-4-amino-5-hydroxymethylpyrimidine diphosphate + 4-Methyl-5-(2-phosphoethyl)-thiazole + H+ -> Diphosphate + Thiamin monophosphate in the cytosol. thiamine-phosphate diphosphorylase (EC 2.5.1.3), encoded by U3E_RS06320.
- H2O + Thiamin monophosphate -> phosphate + Thiamin in the cytosol. Thiamin Phosphatase (EC 3.1.3.1, 3.1.3.100, 3.1.3.2), no gene assigned.
- ATP + Thiamin -> AMP + H+ + Thiamine diphosphate in the cytosol. Thiamin Pyrophosphokinase (Ec 2.7.6.2), encoded by U3E_RS15610.
- H2O + Thiamin -> 4-Amino-5-hydroxymethyl-2-methylpyrimidine + 4-Methyl-5-(2-hydroxyethyl)-thiazole + H+ in the cytosol. thiaminase (EC 3.5.99.2), encoded by U3E_RS06335.
- 4-Methyl-5-(2-hydroxyethyl)-thiazole + ATP -> 4-Methyl-5-(2-phosphoethyl)-thiazole + ADP + H+ in the cytosol. hydroxyethylthiazole kinase (EC 2.7.1.50), encoded by U3E_RS06325.
- 2-Methyl-4-amino-5-hydroxymethylpyrimidine diphosphate + 4-Methyl-5-[2-(phosphonooxy)ethyl]-1,3-thiazole-2-carboxylate + 2 H+ <-> CO2 + Diphosphate + Thiamin monophosphate in the cytosol. Thiamine-phosphate diphosphorylase, encoded by 1158696.3.408_5.peg.
- 5-amino-1-(5-phospho-D-ribosyl)imidazole + H2O + NAD+ -> 4-Amino-2-methyl-5-phosphomethylpyrimidine + 2 Formate + 3 H+ + NADH in the cytosol. 4-amino-2-methyl-5-phosphomethylpyrimidine synthetase, no gene assigned.
- Adenylyl-[ThiS protein] + S-sulfanylcysteine-[IscS protein] + NADPH <-> AMP + HS-[IscS protein] + NADP+ + Thiocarboxy-[ThiS protein] in the cytosol. tRNA uracil 4-sulfurtransferase, encoded by 1158696.3.54_21.peg.
- ATP + L-cysteine + 1-deoxy-D-xylulose 5-phosphate + L-tyrosine -> 4-Hydroxy-benzyl alcohol + 4-Methyl-5-(2-phosphoethyl)-thiazole + L-alanine + AMP + CO2 + H2O + H+ + Diphosphate in the cytosol. thiazole phosphate synthesis, encoded by U3E_RS17840 and unknown genes.

Genes: U3E_RS06325, U3E_RS06330, 1158696.3.410_18.peg, 1158696.3.54_21.peg, U3E_RS17840, U3E_RS15610, U3E_RS06335, U3E_RS06320, 1158696.3.408_5.peg